# Bacterial secretion system - Synechococcus sp. CBW1002
KEGG pathway synz03070
Organism: Synechococcus sp. CBW1002 (Prokaryotes > Bacteria > Cyanobacteriota > Synechococcus)
The steps and any description are KEGG's general ones. This genome's genes are matched to them by orthology.
Only part of this genome's gene assignments is listed here.
Class: Environmental Information Processing > Membrane transport

[Genes]
* secA (H8F24_06425): preprotein translocase subunit SecA [K03070; EC 7.4.2.8]
* secE (H8F24_03225): preprotein translocase subunit SecE [K03073]
* secF (H8F24_15480): preprotein translocase subunit SecF [K03074]
* secG (H8F24_00835): preprotein translocase subunit SecG [K03075]
* secY (H8F24_08270): preprotein translocase subunit SecY [K03076]
* ffh (H8F24_10450): signal recognition particle subunit SRP54 [K03106; EC 3.6.5.4]
* ftsY (H8F24_05335): fused signal recognition particle receptor [K03110]
* tatC (H8F24_11010): sec-independent protein translocase protein TatC [K03118]
* yidC (H8F24_10190): YidC/Oxa1 family membrane protein insertase [K03217]
* H8F24_06450: peptidase domain-containing ABC transporter [K11004]
